One subsystem of Path2Models BMID000000140217, a genome-scale metabolic model of Janthinobacterium sp. (strain Marseille): 27 reactions and 25 genes.
The model assigns no subsystems; reactions are grouped by the KEGG pathway of their KEGG reaction, so a group may be only a fragment of its pathway. Arrows are two-way because the pipeline did not curate directions.

reaction | equation | compartment | EC | gene rule | PMID
dihydrofolate:NAD+ oxidoreductase | H(+) + NADH(2-) + folate <-> dihydrofolate(2-) + NAD(+) | intracellular | 1.5.1.3 | mma_1192 | -
5,6,7,8-tetrahydrofolate:NAD+ oxidoreductase | H(+) + NADH(2-) + dihydrofolate(2-) <-> (6S)-5,6,7,8-tetrahydrofolate + NAD(+) | intracellular | 1.5.1.3 | mma_1192 | -
5,6,7,8-tetrahydrofolate:NAD+ oxidoreductase | 2 H(+) + 2 NADH(2-) + folate <-> (6S)-5,6,7,8-tetrahydrofolate + 2 NAD(+) | intracellular | 1.5.1.3 | mma_1192 | -
5,6,7,8-tetrahydrofolate:NADP+ oxidoreductase | H(+) + dihydrofolate(2-) + NADPH <-> NADP(+) + (6S)-5,6,7,8-tetrahydrofolate | intracellular | 1.5.1.3 | mma_1192 or MetaCyc_GJ8U_1214_MONOMER | -
dihydrofolate:NADP+ oxidoreductase | H(+) + NADPH + folate <-> dihydrofolate(2-) + NADP(+) | intracellular | 1.5.1.3 | mma_1192 | -
7,8-dihydropteroate:L-glutamate ligase (ADP-forming) | H(+) + dihydrofolate(2-) + ADP + phosphate <-> ATP + L-glutamate + 7,8-dihydropteroate | intracellular | 6.3.2.12, 6.3.2.17 | mma_2161 or MetaCyc_GJ8U_2200_MONOMER | -
2-amino-4-hydroxy-6-hydroxymethyl-7,8-dihydropteridine-diphosphate:4-aminobenzoate 2-amino-4-hydroxydihydropteridine-6-methenyltransferase | 2-Amino-4-hydroxy-6-hydroxymethyl-7,8-dihydropteridine diphosphate + 4-aminobenzoate <-> diphosphate(3-) + 7,8-dihydropteroate | intracellular | 2.5.1.15 | mma_2236 or MetaCyc_GJ8U_2277_MONOMER | -
2-amino-4-hydroxy-6-hydroxymethyl-7,8-dihydropteridine:4-aminobenzoate 2-amino-4-hydroxydihydropteridine-6-methenyltransferase | H2O + 7,8-dihydropteroate <-> 4-aminobenzoate + 2-amino-6-(hydroxymethyl)-7,8-dihydropteridin-4-ol | intracellular | 2.5.1.15 | mma_2236 | -
ATP:2-amino-4-hydroxy-6-hydroxymethyl-7,8-dihydropteridine 6'-pyrophosphotransferase | H(+) + 2-Amino-4-hydroxy-6-hydroxymethyl-7,8-dihydropteridine diphosphate + AMP <-> ATP + 2-amino-6-(hydroxymethyl)-7,8-dihydropteridin-4-ol | intracellular | 2.7.6.3 | mma_2875 or MetaCyc_GJ8U_2920_MONOMER | -
2-amino-4-hydroxy-6-(D-erythro-1,2,3-trihydroxypropyl)-7,8-dihydropteridine glycolaldehyde-lyase | 7,8-dihydroneopterin <-> glycolaldehyde + 2-amino-6-(hydroxymethyl)-7,8-dihydropteridin-4-ol | intracellular | 4.1.2.25 | mma_3437 or MetaCyc_GJ8U_3488_MONOMER | -
4-amino-4-deoxychorismate pyruvate-lyase | H(+) + pyruvate + 4-aminobenzoate <-> 4-amino-4-deoxychorismate(1-) | intracellular | 4.1.3.38 | mma_3230 | -
chorismate:L-glutamine aminotransferase | chorismate(2-) + L-glutamine zwitterion <-> 4-amino-4-deoxychorismate(1-) + L-glutamate | intracellular | 2.6.1.85 | mma_3230 or MetaCyc_GJ8U_150_MONOMER or MetaCyc_GJ8U_2312_MONOMER or MetaCyc_GJ8U_3479_MONOMER or MetaCyc_GJ8U_3276_MONOMER | -
Tetrahydrofolyl-[Glu](n):L-glutamate gamma-ligase (ADP-forming) | Tetrahydrofolyl-[Glu](n) + ATP + L-glutamate <-> Tetrahydrofolyl-[Glu](n) + ADP + phosphate | intracellular | 6.3.2.17 | mma_2161 | -
Tetrahydrofolate:L-glutamate gamma-ligase (ADP-forming) | ATP + (6S)-5,6,7,8-tetrahydrofolate + L-glutamate <-> a tetrahydrofolate-glutamate + ADP + phosphate | intracellular | 6.3.2.17 | mma_2161 | -
GTP 8,9-lyase (cyclic pyranopterin monophosphate-forming) | H2O + GTP <-> diphosphate(3-) + cyclic pyranopterin monophosphate hydrate | intracellular | 4.1.99.18 | mma_1977 or mma_2854 | -
R09395 | cyclic pyranopterin monophosphate hydrate + 2 a sulfur acceptor <-> Molybdopterin | intracellular | - | mma_1315 or mma_1316 | -
R04638 | H2O + 7,8-dihydroneopterin 3'-triphosphate(4-) <-> H(+) + diphosphate(3-) + 7,8-dihydroneopterin 3'-phosphate(2-) | intracellular | 3.6.1.-, 3.6.1.n4 | - | -
R04621 | phosphate + 7,8-dihydroneopterin <-> 7,8-dihydroneopterin 3'-phosphate(2-) + H2O | intracellular | 3.6.1.- | - | -
5,6,7,8-tetrahydrofolate:NADP+ oxidoreductase | 2 H(+) + 2 NADPH + folate <-> 2 NADP(+) + (6S)-5,6,7,8-tetrahydrofolate | intracellular | 1.5.1.3 | mma_1192 | -
7-aminomethyl-7-carbaguanine:NADP+ oxidoreductase | 3 H(+) + 7-cyano-7-deazaguanine + 2 NADPH <-> 7-ammoniomethyl-7-deazaguanine + 2 NADP(+) | intracellular | 1.7.1.13 | mma_3117 or MetaCyc_GJ8U_3162_MONOMER | -
GTP 8,9-hydrolase | H(+) + H2O + GTP <-> Formamidopyrimidine nucleoside triphosphate | intracellular | 3.5.4.16 | mma_1859 | -
formamidopyrimidine nucleoside triphosphate amidohydrolase | H2O + Formamidopyrimidine nucleoside triphosphate <-> 2 H(+) + formate + triaminopyrimidine triphosphate | intracellular | 3.5.4.16 | mma_1859 | -
2,5-Diaminopyrimidine nucleoside triphosphate mutase | H(+) + triaminopyrimidine triphosphate <-> 2,5-Diamino-6-(5'-triphosphoryl-3',4'-trihydroxy-2'-oxopentyl)- amino-4-oxopyrimidine | intracellular | 3.5.4.16 | mma_1859 | -
2-Amino-4-hydroxy-6-(erythro-1,2,3-trihydroxypropyl) dihydropteridine triphosphate hydrolase | H(+) + H2O + 7,8-dihydroneopterin 3'-triphosphate(4-) <-> 2,5-Diamino-6-(5'-triphosphoryl-3',4'-trihydroxy-2'-oxopentyl)- amino-4-oxopyrimidine | intracellular | 3.5.4.16 | mma_1859 | -
7-carboxy-7-carbaguanine:ammonia ligase (ADP-forming) | H(+) + H2O + 7-cyano-7-deazaguanine + ADP + phosphate <-> NH4(+) + ATP + 7-carboxy-7-deazaguanine | intracellular | 6.3.4.20 | mma_3186 | -
2-amino-4-hydroxy-6-(erythro-1,2,3-trihydroxypropyl) dihydropteridine triphosphate lyase | H(+) + triphosphate(4-) + 6-pyruvoyl-5,6,7,8-tetrahydropterin <-> H(+) + 7,8-dihydroneopterin 3'-triphosphate(4-) | intracellular | 4.2.3.12 | mma_2009 or MetaCyc_GJ8U_2046_MONOMER | -
7,8-dihydroneopterin 3'-triphosphate acetaldehyde-lyase (6-carboxy-5,6,7,8-tetrahydropterin and triphosphate-forming) | H(+) + H2O + 7,8-dihydroneopterin 3'-triphosphate(4-) <-> 2 H(+) + 6-carboxy-5,6,7,8-tetrahydropterin + triphosphate(4-) + acetaldehyde | intracellular | 4.1.2.50 | mma_2009 | -

Genes: mma_1192, MetaCyc_GJ8U_1214_MONOMER, mma_3230, MetaCyc_GJ8U_150_MONOMER, MetaCyc_GJ8U_2312_MONOMER, MetaCyc_GJ8U_3479_MONOMER, MetaCyc_GJ8U_3276_MONOMER, mma_2161, MetaCyc_GJ8U_2200_MONOMER, mma_2236, MetaCyc_GJ8U_2277_MONOMER, mma_2875, MetaCyc_GJ8U_2920_MONOMER, mma_3437, MetaCyc_GJ8U_3488_MONOMER, mma_1859, mma_2009, MetaCyc_GJ8U_2046_MONOMER, mma_1977, mma_2854, mma_1315, mma_1316, mma_3186, mma_3117, MetaCyc_GJ8U_3162_MONOMER

Subsystem: Folate biosynthesis